Alanine, aspartate and glutamate metabolism in Listeria monocytogenes serotype 4b str. 81-0592
Subsystem of 1196160.3 (emmamglass/PATHGENN), a genome-scale metabolic model of Listeria monocytogenes serotype 4b str. 81-0592. It holds 20 reactions and 30 genes.
The model file names no subsystems; reactions are grouped by the subsystem or pathway that their identifiers have in BiGG, VMH, KEGG or MetaCyc, so a group may be only a fragment of its pathway.
The model names genes by KEGG entries, such as lmf:LMOf2365_0302. These are probably homologs, not this organism's own genes.

- 2-Oxosuccinamate + H2O ⇌ NH3 + Oxaloacetate in the cytosol. 2-Oxosuccinamate amidohydrolase (EC 3.5.1.-, 3.5.1.3), encoded by lmf:LMOf2365_0302 or liw:AX25_09275 or cthm:CFE_0449.
- 2-Oxoglutarate + L-Aspartate ⇌ L-Glutamate + Oxaloacetate in the cytosol. 2-oxoglutarate-glutamate aminotransferase (EC 2.6.1.1), encoded by pfu:PF0522 or lmf:LMOf2365_1926.
- NADP + 2 L-Glutamate ⇌ NADPH + 2-Oxoglutarate + L-Glutamine + H+ in the cytosol. GOGAT (EC 1.4.1.13), encoded by lmf:LMOf2365_1757 or lmf:LMOf2365_1758.
- H2O + NADP + L-Glutamate ⇌ NADPH + NH3 + 2-Oxoglutarate + H+ in the cytosol. Glutamate Dehydrogenase 2 (EC 1.4.1.3, 1.4.1.4), encoded by lmf:LMOf2365_1757 or lmf:LMOf2365_0589 or dpr:Despr_2778 or lmf:LMOf2365_1758 or mbj:KQ51_01037.
- 2-Oxoglutaramate + H2O ⇌ NH3 + 2-Oxoglutarate in the cytosol. 2-Oxoglutaramate amidohydrolase (EC 3.5.1.-, 3.5.1.111, 3.5.1.3), encoded by lmf:LMOf2365_0302 or liw:AX25_09275 or cthm:CFE_0449.
- 2-Oxoglutarate + L-Alanine ⇌ Pyruvate + L-Glutamate in the cytosol. ALT (EC 2.6.1.2), encoded by lrn:CMV25_06685.
- H2O + NAD + L-Alanine ⇌ NADH + NH3 + Pyruvate + H+ in the cytosol. L-Alanine:NAD+ oxidoreductase (deaminating) (EC 1.4.1.1), encoded by lmf:LMOf2365_1601.
- L-Glutamine + D-fructose-6-phosphate ⇌ L-Glutamate + D-Glucosamine phosphate in the cytosol. Glucosamine--Fructose-6-Phosphate Aminotransferase (Isomerizing) (EC 2.6.1.16), encoded by fop:FNB79_05205 or pseg:D3H65_15160 or lmc:Lm4b_00754.
- L-Glutamate + H+ → GABA + CO2 in the cytosol. GLUDC (EC 4.1.1.15), encoded by lmf:LMOf2365_2334 or lmf:LMOf2365_2405.
- ATP + NH3 + L-Glutamate → ADP + Phosphate + L-Glutamine + H+ in the cytosol. Glutamate-Ammonia Ligase (EC 6.3.1.2), encoded by lmo:lmo1299.
- H2O + L-Glutamine → NH3 + L-Glutamate in the cytosol. GLUN (EC 3.5.1.2, 3.5.1.38, 6.3.5.4), encoded by haxi:HAALTHF_04080n or lmf:LMOf2365_1863 or lmf:LMOf2365_1864.
- H2O + ATP + L-Aspartate + L-Glutamine → PPi + AMP + L-Glutamate + 2 H+ + L-Asparagine in the cytosol. AS (EC 6.3.5.4), encoded by lmf:LMOf2365_1687.
- L-Asparagine + H2O → NH3 + L-Aspartate in the cytosol. ASNN (EC 3.5.1.1, 3.5.1.38), encoded by lmo:lmo1940 or lec:LGMK_02530.
- Citrulline + ATP + L-Aspartate → L-Argininosuccinate + PPi + AMP + 2 H+ in the cytosol. ARGSS (EC 6.3.4.5), encoded by lmf:LMOf2365_2122.
- L-Argininosuccinate ⇌ L-Arginine + Fumarate in the cytosol. 2-(Nomega-L-arginino)succinate arginine-lyase (fumarate-forming) (EC 4.3.2.1), encoded by cbol:CGC65_22565 or lmf:LMOf2365_2123.
- L-Aspartate ⇌ NH3 + Fumarate in the cytosol. L-Aspartate ammonia-lyase (EC 3.5.1.38, 4.3.1.1), encoded by nev:NTE_00759.
- H2O + O2 + L-Aspartate → NH3 + H2O2 + Oxaloacetate in the cytosol. L-ASPARTATE-OXIDASE-RXN (EC 1.4.3.16, 1.4.3.2), encoded by lmf:LMOf2365_2048.
- 4-Oxobutanoate + H2O + NADP ⇌ NADPH + Succinate + 2 H+ in the cytosol. Succinate-Semialdehyde Dehydrogenase (Nad(P)+) (EC 1.2.1.16, 1.2.1.79), encoded by lmf:LMOf2365_0935.
- H2O + NAD + 4-Oxobutanoate ⇌ NADH + Succinate + 2 H+ in the cytosol. Succinate-semialdehyde dehydrogenase (EC 1.2.1.16, 1.2.1.24), encoded by lmf:LMOf2365_0935.
- 2 H2O + NADP + 1-Pyrroline-5-carboxylate → NADPH + L-Glutamate + H+ in the cytosol. (S)-1-pyrroline-5-carboxylate:NAD+ oxidoreductase (EC 1.5.1.12), no gene assigned.